A KEGG organism pathway
Organism: Domibacillus sp. DTU_2020_1001157_1_SI_ALB_TIR_016 (Prokaryotes > Bacteria > Bacilli > Domibacillus) (part 4 of 8)
Projected from a reference pathway through KEGG orthologs, so not all of it need apply to this organism.

Reaction sequence 51:
- Alternative to steps 1-3: Pyruvate <=> Acetyl-CoA. Pyruvate + CoA + NAD+ <=> Acetyl-CoA + CO2 + NADH + H+ (R00209, EC 1.2.1.104). Catalysed by pyruvate dehydrogenase E1 component subunit alpha: pdhA; pyruvate dehydrogenase E1 component subunit beta: RRU94_20305; dihydrolipoyl dehydrogenase: lpdA; pyruvate dehydrogenase E2 component (dihydrolipoyllysine-residue acetyltransferase): RRU94_09385, RRU94_10780, RRU94_20300. Alternatively: 2 Reduced ferredoxin + Acetyl-CoA + CO2 + 2 H+ <=> 2 Oxidized ferredoxin + Pyruvate + CoA (R01196, EC 1.2.7.11). Catalysed by 2-oxoglutarate/2-oxoacid ferredoxin oxidoreductase subunit alpha: RRU94_19250; 2-oxoglutarate/2-oxoacid ferredoxin oxidoreductase subunit beta: RRU94_19245.
(4) Enzyme N6-(dihydrolipoyl)lysine <=> Enzyme N6-(lipoyl)lysine. Reaction R07618 (lpdA), as in step 6 of reaction sequence 2.

Reaction sequence 52:
(1) Carbamoyl phosphate + L-Ornithine <=> L-Citrulline. Carbamoyl phosphate + L-Ornithine <=> Orthophosphate + L-Citrulline (R01398, EC 2.1.3.3). Catalysed by ornithine carbamoyltransferase: argF (RRU94_22070).
(2) L-Citrulline + L-Aspartate <=> N-(L-Arginino)succinate. ATP + L-Citrulline + L-Aspartate <=> AMP + Diphosphate + N-(L-Arginino)succinate (R01954, EC 6.3.4.5). Catalysed by argininosuccinate synthase: RRU94_13260.
(3) N-(L-Arginino)succinate <=> L-Arginine + Fumarate. N-(L-Arginino)succinate <=> Fumarate + L-Arginine (R01086, EC 4.3.2.1). Catalysed by argininosuccinate lyase: argH (RRU94_13265).

Reaction sequence 53:
(1) Octanoyl-[acp] <=> [Glycine cleavage system H]-N6-octanoyl-L-lysine. Octanoyl-[acp] + Glycine cleavage system H <=> [Glycine cleavage system H]-N6-octanoyl-L-lysine + Acyl-carrier protein (R12428, EC 2.3.1.181). Catalysed by lipoyl(octanoyl) transferase: RRU94_14565.
(2) [Glycine cleavage system H]-N6-octanoyl-L-lysine <=> Dihydrolipoylprotein. [Glycine cleavage system H]-N6-octanoyl-L-lysine + [Fe-S] cluster scaffold protein carrying a [4Fe-4S]2+ cluster + 2 S-Adenosyl-L-methionine + 2 Reduced [2Fe-2S] ferredoxin + 8 H+ <=> Dihydrolipoylprotein + [Fe-S] cluster scaffold protein + 2 Hydrogen sulfide + 4 Fe2+ + 2 L-Methionine + 2 5'-Deoxyadenosine + 2 Oxidized [2Fe-2S] ferredoxin (R12424, EC 2.8.1.8). Catalysed by lipoyl synthase: lipA (RRU94_12505).
(3) Dihydrolipoylprotein <=> Enzyme N6-(dihydrolipoyl)lysine. Dihydrolipoylprotein + Lipoyl-carrier protein E2 <=> Glycine cleavage system H + Enzyme N6-(dihydrolipoyl)lysine (R12432, EC 2.3.1.204). Catalysed by lipoyl-[GcvH]:protein N-lipoyltransferase: RRU94_09695.

Reaction sequence 54:
(1) L-Serine <=> O-Acetyl-L-serine. L-Serine + Acetyl-CoA <=> O-Acetyl-L-serine + CoA (R00586, EC 2.3.1.30). Catalysed by serine O-acetyltransferase: cysE (RRU94_25550).
(2) O-Acetyl-L-serine + Hydrogen sulfide <=> L-Cysteine. O-Acetyl-L-serine + Hydrogen sulfide <=> L-Cysteine + Acetate (R00897, EC 2.5.1.47). Catalysed by cysteine synthase: cysK (RRU94_08090), cysK (RRU94_13090).

Reaction sequence 55:
(1) Acetyl-CoA <=> Acetyl phosphate. Acetyl-CoA + Orthophosphate <=> CoA + Acetyl phosphate (R00230, EC 2.3.1.8). Catalysed by putative phosphotransacetylase: RRU94_09200.
(2) Acetyl phosphate <=> Acetate. ATP + Acetate <=> ADP + Acetyl phosphate (R00315, EC 2.7.2.1). Catalysed by acetate kinase: RRU94_16085.

Reaction sequence 56:
(1) UDP-N-acetyl-alpha-D-glucosamine <=> UDP-N-acetyl-D-mannosamine (R00420, EC 5.1.3.14). Catalysed by UDP-N-acetylglucosamine 2-epimerase (non-hydrolysing): wecB (RRU94_09895).
(2) UDP-N-acetyl-D-mannosamine <=> UDP-N-acetyl-D-mannosaminouronate. UDP-N-acetyl-D-mannosamine + 2 NAD+ + H2O <=> UDP-N-acetyl-D-mannosaminouronate + 2 NADH + 2 H+ (R03317, EC 1.1.1.336). Catalysed by UDP-N-acetyl-D-mannosaminuronic acid dehydrogenase: RRU94_10100.

Reaction sequence 57:
(1) Uroporphyrinogen III <=> Precorrin 2. Reaction R03194 (cobA), as in step 6 of reaction sequence 19.
(2) Precorrin 2 <=> Sirohydrochlorin. Reaction R03947 (RRU94_16610), as in step 7 of reaction sequence 19.
(3) Sirohydrochlorin <=> Cobalt-sirohydrochlorin. Sirohydrochlorin + Cobalt ion <=> Cobalt-sirohydrochlorin + 2 H+ (R05807, EC 4.99.1.3). Catalysed by sirohydrochlorin cobaltochelatase: RRU94_20670.
(4) Cobalt-sirohydrochlorin <=> Cobalt-factor III. Cobalt-sirohydrochlorin + S-Adenosyl-L-methionine <=> Cobalt-factor III + S-Adenosyl-L-homocysteine (R05808, EC 2.1.1.151). Catalysed by precorrin-2/cobalt-factor-2 C20-methyltransferase: cobI (RRU94_20645).
(5) Cobalt-factor III <=> Cobalt-precorrin 4. S-Adenosyl-L-methionine + Cobalt-factor III + Reduced acceptor <=> S-Adenosyl-L-homocysteine + Cobalt-precorrin 4 + Acceptor (R11580, EC 2.1.1.272). Catalysed by cobalt-factor III methyltransferase: cobJ (RRU94_20675).
(6) Cobalt-precorrin 4 <=> Cobalt-precorrin 5A. Cobalt-precorrin 4 + S-Adenosyl-L-methionine <=> Cobalt-precorrin 5A + S-Adenosyl-L-homocysteine (R05810, EC 2.1.1.271). Catalysed by precorrin-4/cobalt-precorrin-4 C11-methyltransferase: cobM (RRU94_20640).
(7) Cobalt-precorrin 5A <=> Cobalt-precorrin 5B. Cobalt-precorrin 5A + H2O <=> Cobalt-precorrin 5B + Acetaldehyde (R07772, EC 3.7.1.12). Catalysed by cobalt-precorrin 5A hydrolase: RRU94_20635.
(8) Cobalt-precorrin 5B <=> Cobalt-precorrin 6. Cobalt-precorrin 5B + S-Adenosyl-L-methionine <=> Cobalt-precorrin 6 + S-Adenosyl-L-homocysteine (R07773, EC 2.1.1.195). Catalysed by cobalt-precorrin-5B (C1)-methyltransferase: RRU94_20655.
(9) Cobalt-precorrin 6 <=> Cobalt-dihydro-precorrin 6. Cobalt-precorrin 6 + NADH + H+ <=> Cobalt-dihydro-precorrin 6 + NAD+ (R05812, EC 1.3.1.106). Catalysed by precorrin-6A/cobalt-precorrin-6A reductase: cobK (RRU94_20665).
(10) Cobalt-dihydro-precorrin 6 <=> Cobalt-precorrin 7. Cobalt-dihydro-precorrin 6 + S-Adenosyl-L-methionine <=> Cobalt-precorrin 7 + S-Adenosyl-L-homocysteine + CO2 (R07774, EC 2.1.1.196). Catalysed by precorrin-6B C5,15-methyltransferase / cobalt-precorrin-6B C5,C15-methyltransferase: cbiE (RRU94_20650).
(11) Cobalt-precorrin 7 <=> Cobalt-precorrin 8. Cobalt-precorrin 7 + S-Adenosyl-L-methionine <=> Cobalt-precorrin 8 + S-Adenosyl-L-homocysteine (R07775, EC 2.1.1.289). Catalysed by precorrin-6B C5,15-methyltransferase / cobalt-precorrin-6B C5,C15-methyltransferase: cbiE.
(12) Cobalt-precorrin 8 <=> Cobyrinate (R05814, EC 5.4.99.60). Catalysed by precorrin-8X/cobalt-precorrin-8 methylmutase: RRU94_20660.
(13) Cobyrinate <=> Cob(II)yrinate a,c diamide. Cobyrinate + 2 L-Glutamine + 2 ATP + 2 H2O <=> Cob(II)yrinate a,c diamide + 2 L-Glutamate + 2 ADP + 2 Orthophosphate (R05815, EC 6.3.5.11). Catalysed by cobyrinic acid a,c-diamide synthase: RRU94_20630.

Reaction sequence 58:
(1) L-Glutamate <=> L-Glutamyl-tRNA(Glu). tRNA(Glu) + L-Glutamate + ATP <=> L-Glutamyl-tRNA(Glu) + Diphosphate + AMP (R05578, EC 6.1.1.24). Catalysed by nondiscriminating glutamyl-tRNA synthetase: gltX (RRU94_25555).
(2) L-Glutamyl-tRNA(Glu) <=> (S)-4-Amino-5-oxopentanoate. Reaction R04109 (hemA), as in step 1 of reaction sequence 17.
(3) (S)-4-Amino-5-oxopentanoate <=> 5-Aminolevulinate. Reaction R02272 (hemL, RRU94_21900), as in step 2 of reaction sequence 17.
(4) 5-Aminolevulinate <=> Porphobilinogen. Reaction R00036 (hemB), as in step 3 of reaction sequence 17.
(5) Porphobilinogen <=> Hydroxymethylbilane. Reaction R00084 (hemC), as in step 4 of reaction sequence 17.
(6) Hydroxymethylbilane <=> Uroporphyrinogen III. Reaction R03165 (RRU94_13630, RRU94_13875), as in step 5 of reaction sequence 17.
(7) Uroporphyrinogen III <=> Coproporphyrinogen III. Reaction R03197 (hemE), as in step 6 of reaction sequence 17.
(8) Coproporphyrinogen III <=> Protoporphyrinogen IX. Coproporphyrinogen III + 2 S-Adenosyl-L-methionine <=> Protoporphyrinogen IX + 2 CO2 + 2 L-Methionine + 2 5'-Deoxyadenosine (R06895, EC 1.3.98.3). Catalysed by oxygen-independent coproporphyrinogen III oxidase: hemW (RRU94_14190).
(9) Protoporphyrinogen IX <=> Protoporphyrin. Protoporphyrinogen IX + 3 Oxygen <=> Protoporphyrin + 3 Hydrogen peroxide (R03222, EC 1.3.3.4). Catalysed by protoporphyrinogen/coproporphyrinogen III oxidase: hemG.
(10) Protoporphyrin <=> Heme. Protoporphyrin + Fe2+ <=> Heme + 2 H+ (R00310, EC 4.98.1.1). Catalysed by protoporphyrin/coproporphyrin ferrochelatase: hemH.

Reaction sequence 59 (genes listed for only part of it):
(1) L-Aspartate <=> 4-Phospho-L-aspartate. Reaction R00480 (RRU94_10585, dapG), as in step 1 of reaction sequence 14.
(2) 4-Phospho-L-aspartate <=> L-Aspartate 4-semialdehyde. Reaction R02291 (asd), as in step 2 of reaction sequence 14.
(3) L-Aspartate 4-semialdehyde <=> (2S,4S)-4-Hydroxy-2,3,4,5-tetrahydrodipicolinate. Reaction R10147 (dapA), as in step 3 of reaction sequence 14.
(4) (2S,4S)-4-Hydroxy-2,3,4,5-tetrahydrodipicolinate <=> 2,3,4,5-Tetrahydrodipicolinate. Reaction R04198 (dapB), as in step 4 of reaction sequence 14. Alternatively: Reaction R04199 (dapB), as in step 4 of reaction sequence 14.
(5) 2,3,4,5-Tetrahydrodipicolinate <=> N-Succinyl-2-L-amino-6-oxoheptanedioate. Reaction R04365. No gene is listed for this step.
(6) N-Succinyl-2-L-amino-6-oxoheptanedioate <=> N-Succinyl-LL-2,6-diaminoheptanedioate. N-Succinyl-LL-2,6-diaminoheptanedioate + 2-Oxoglutarate <=> N-Succinyl-2-L-amino-6-oxoheptanedioate + L-Glutamate (R04475, EC 2.6.1.17). Catalysed by acetylornithine/N-succinyldiaminopimelate aminotransferase: RRU94_22825.
(7) N-Succinyl-LL-2,6-diaminoheptanedioate <=> LL-2,6-Diaminoheptanedioate. N-Succinyl-LL-2,6-diaminoheptanedioate + H2O <=> Succinate + LL-2,6-Diaminoheptanedioate (R02734, EC 3.5.1.18). Catalysed by succinyl-diaminopimelate desuccinylase: RRU94_12365, pepV (RRU94_13085).
(8) LL-2,6-Diaminoheptanedioate <=> meso-2,6-Diaminoheptanedioate. Reaction R02735 (dapF), as in step 8 of reaction sequence 14.
(9) meso-2,6-Diaminoheptanedioate <=> L-Lysine. Reaction R00451 (lysA), as in step 9 of reaction sequence 14.

Reaction sequence 60 (genes listed for only part of it):
(1) Malonyl-[acyl-carrier protein] <=> Malonyl-[acp] methyl ester. Reaction R09543. No gene is listed for this step.
(2) Malonyl-[acp] methyl ester <=> 3-Ketoglutaryl-[acp] methyl ester. Malonyl-[acp] methyl ester + Malonyl-[acyl-carrier protein] <=> 3-Ketoglutaryl-[acp] methyl ester + CO2 + Acyl-carrier protein (R10115, EC 2.3.1.179). Catalysed by 3-oxoacyl-[acyl-carrier-protein] synthase II: fabF, RRU94_18405.
(3) 3-Ketoglutaryl-[acp] methyl ester <=> 3-Hydroxyglutaryl-[acp] methyl ester. 3-Ketoglutaryl-[acp] methyl ester + NADPH + H+ <=> 3-Hydroxyglutaryl-[acp] methyl ester + NADP+ (R10116, EC 1.1.1.100). Catalysed by 3-oxoacyl-[acyl-carrier protein] reductase: RRU94_00340, RRU94_02000, RRU94_02665, RRU94_09435, RRU94_09440, RRU94_15590, RRU94_19305, fabG.
(4) 3-Hydroxyglutaryl-[acp] methyl ester <=> Enoylglutaryl-[acp] methyl ester. 3-Hydroxyglutaryl-[acp] methyl ester <=> Enoylglutaryl-[acp] methyl ester + H2O (R10117, EC 4.2.1.59). Catalysed by 3-hydroxyacyl-[acyl-carrier-protein] dehydratase: fabZ.
(5) Enoylglutaryl-[acp] methyl ester <=> Glutaryl-[acp] methyl ester. Enoylglutaryl-[acp] methyl ester + NADPH + H+ <=> Glutaryl-[acp] methyl ester + NADP+ (R10118, EC 1.3.1.10). Catalysed by enoyl-[acyl-carrier protein] reductase I: fabI.
(6) Glutaryl-[acp] methyl ester <=> 3-Ketopimeloyl-[acp] methyl ester. Glutaryl-[acp] methyl ester + Malonyl-[acyl-carrier protein] <=> 3-Ketopimeloyl-[acp] methyl ester + CO2 + Acyl-carrier protein (R10119, EC 2.3.1.179). Catalysed by 3-oxoacyl-[acyl-carrier-protein] synthase II: fabF, RRU94_18405.
(7) 3-Ketopimeloyl-[acp] methyl ester <=> 3-Hydroxypimeloyl-[acp] methyl ester. 3-Ketopimeloyl-[acp] methyl ester + NADPH + H+ <=> 3-Hydroxypimeloyl-[acp] methyl ester + NADP+ (R10120, EC 1.1.1.100). Catalysed by 3-oxoacyl-[acyl-carrier protein] reductase: RRU94_00340, RRU94_02000, RRU94_02665, RRU94_09435, RRU94_09440, RRU94_15590, RRU94_19305, fabG.
(8) 3-Hydroxypimeloyl-[acp] methyl ester <=> Enoylpimeloyl-[acp] methyl ester. 3-Hydroxypimeloyl-[acp] methyl ester <=> Enoylpimeloyl-[acp] methyl ester + H2O (R10121, EC 4.2.1.59). Catalysed by 3-hydroxyacyl-[acyl-carrier-protein] dehydratase: fabZ.
(9) Enoylpimeloyl-[acp] methyl ester <=> Pimeloyl-[acyl-carrier protein] methyl ester. Enoylpimeloyl-[acp] methyl ester + NADPH + H+ <=> Pimeloyl-[acyl-carrier protein] methyl ester + NADP+ (R10122, EC 1.3.1.10). Catalysed by enoyl-[acyl-carrier protein] reductase I: fabI.
(10) Pimeloyl-[acyl-carrier protein] methyl ester <=> Pimeloyl-[acyl-carrier protein]. Reaction R09725. No gene is listed for this step.

Reaction sequence 61 (genes listed for only part of it):
(1) Sulfur-carrier protein <=> Adenylyl-[sulfur-carrier protein]. Sulfur-carrier protein + ATP <=> Adenylyl-[sulfur-carrier protein] + Diphosphate (R07459, EC 2.7.7.73). Catalysed by sulfur carrier protein ThiS adenylyltransferase: RRU94_23605.
(2) Adenylyl-[sulfur-carrier protein] <=> Thiocarboxy-[sulfur-carrier protein]. [Enzyme]-S-sulfanylcysteine + Adenylyl-[sulfur-carrier protein] + Reduced acceptor <=> AMP + Thiocarboxy-[sulfur-carrier protein] + [Enzyme]-cysteine + Acceptor (R07461, EC 2.8.1.4). Catalysed by tRNA uracil 4-sulfurtransferase: thiI (RRU94_13230).
(3) New starting compound: Glycine <=> Iminoglycine. Glycine + Oxygen <=> Iminoglycine + Hydrogen peroxide (R07463, EC 1.4.3.19). Catalysed by glycine oxidase: thiO (RRU94_23590).
(4) 1-Deoxy-D-xylulose 5-phosphate + Iminoglycine + Thiocarboxy-[sulfur-carrier protein] <=> 2-[(2R,5Z)-2-Carboxy-4-methylthiazol-5(2H)-ylidene]ethyl phosphate. 1-Deoxy-D-xylulose 5-phosphate + Iminoglycine + Thiocarboxy-[sulfur-carrier protein] <=> 2-[(2R,5Z)-2-Carboxy-4-methylthiazol-5(2H)-ylidene]ethyl phosphate + Sulfur-carrier protein + 2 H2O (R10247, EC 2.8.1.10). Catalysed by thiazole synthase: RRU94_23600.
(5) 2-[(2R,5Z)-2-Carboxy-4-methylthiazol-5(2H)-ylidene]ethyl phosphate <=> 2-(2-Carboxy-4-methylthiazol-5-yl)ethyl phosphate (R09977, EC 5.3.99.10). Catalysed by thiazole tautomerase (transcriptional regulator TenI): RRU94_23585.
(6) New starting compound: Aminoimidazole ribotide <=> 4-Amino-2-methyl-5-(phosphooxymethyl)pyrimidine. Aminoimidazole ribotide + S-Adenosyl-L-methionine <=> 4-Amino-2-methyl-5-(phosphooxymethyl)pyrimidine + 5'-Deoxyadenosine + L-Methionine + Formate + CO (R03472, EC 4.1.99.17). Catalysed by phosphomethylpyrimidine synthase: thiC (RRU94_21765).
(7) 4-Amino-2-methyl-5-(phosphooxymethyl)pyrimidine <=> 4-Amino-5-hydroxymethyl-2-methylpyrimidine diphosphate. Reaction R04509 (thiD), as in step 3 of reaction sequence 45.
(8) 4-Amino-5-hydroxymethyl-2-methylpyrimidine diphosphate + 2-(2-Carboxy-4-methylthiazol-5-yl)ethyl phosphate <=> Thiamin monophosphate. 4-Amino-5-hydroxymethyl-2-methylpyrimidine diphosphate + 2-(2-Carboxy-4-methylthiazol-5-yl)ethyl phosphate <=> Thiamin monophosphate + Diphosphate + CO2 (R10712, EC 2.5.1.3). Catalysed by thiamine-phosphate pyrophosphorylase: thiE.
(9) Thiamin monophosphate <=> Thiamin diphosphate. Reaction R00617. No gene is listed for this step.

Reaction sequence 62 (genes listed for only part of it):
(1) Uroporphyrinogen III <=> Precorrin 2. Reaction R03194 (cobA), as in step 6 of reaction sequence 19.
(2) Precorrin 2 <=> Precorrin 3A. S-Adenosyl-L-methionine + Precorrin 2 <=> S-Adenosyl-L-homocysteine + Precorrin 3A + H+ (R03948, EC 2.1.1.130). Catalysed by precorrin-2/cobalt-factor-2 C20-methyltransferase: cobI.
(3) Precorrin 3A <=> Precorrin 3B. Reaction R05217. No gene is listed for this step.
(4) Precorrin 3B <=> Precorrin 4. Reaction R05180. No gene is listed for this step.
(5) Precorrin 4 <=> Precorrin 5. S-Adenosyl-L-methionine + Precorrin 4 <=> S-Adenosyl-L-homocysteine + Precorrin 5 (R05181, EC 2.1.1.133). Catalysed by precorrin-4/cobalt-precorrin-4 C11-methyltransferase: cobM.
(6) Precorrin 5 <=> Precorrin 6X. Reaction R05219. No gene is listed for this step.
(7) Precorrin 6X <=> Precorrin 6Y. Precorrin 6Y + NADP+ <=> Precorrin 6X + NADPH + H+ (R05150, EC 1.3.1.54). Catalysed by precorrin-6A/cobalt-precorrin-6A reductase: cobK.
(8) Precorrin 6Y <=> Precorrin 8X. 2 S-Adenosyl-L-methionine + Precorrin 6Y <=> 2 S-Adenosyl-L-homocysteine + Precorrin 8X + CO2 (R05149, EC 2.1.1.132). Catalysed by precorrin-6B C5,15-methyltransferase / cobalt-precorrin-6B C5,C15-methyltransferase: cbiE.
(9) Precorrin 8X <=> Hydrogenobyrinate (R05177, EC 5.4.99.61). Catalysed by precorrin-8X/cobalt-precorrin-8 methylmutase: RRU94_20660.
(10) Hydrogenobyrinate <=> Hydrogenobyrinate a,c diamide. Hydrogenobyrinate + 2 L-Glutamine + 2 ATP + 2 H2O <=> Hydrogenobyrinate a,c diamide + 2 Orthophosphate + 2 L-Glutamate + 2 ADP (R05224, EC 6.3.5.9). Catalysed by cobyrinic acid a,c-diamide synthase: RRU94_20630.
(11) Hydrogenobyrinate a,c diamide <=> Cob(II)yrinate a,c diamide. Reaction R05227. No gene is listed for this step.

Reaction sequence 63 (genes listed for only part of it):
(1) Oxaloacetate + Propanoyl-CoA <=> 2-Methylcitrate. 2-Methylcitrate + CoA <=> Propanoyl-CoA + Oxaloacetate + H2O (R00931, EC 2.3.3.5). Catalysed by 2-methylcitrate synthase: citZ.
(2) 2-Methylcitrate <=> 2-Methyl-trans-aconitate. Reaction R11263. No gene is listed for this step.
(3) 2-Methyl-trans-aconitate <=> (Z)-But-2-ene-1,2,3-tricarboxylate. Reaction R11264. No gene is listed for this step.
(4) (Z)-But-2-ene-1,2,3-tricarboxylate <=> (2S,3R)-3-Hydroxybutane-1,2,3-tricarboxylate. (2S,3R)-3-Hydroxybutane-1,2,3-tricarboxylate <=> (Z)-But-2-ene-1,2,3-tricarboxylate + H2O (R04425, EC 4.2.1.99). Catalysed by aconitate hydratase A / 2-methylisocitrate dehydratase: acnA.
(5) (2S,3R)-3-Hydroxybutane-1,2,3-tricarboxylate <=> Succinate. (2S,3R)-3-Hydroxybutane-1,2,3-tricarboxylate <=> Pyruvate + Succinate (R00409, EC 4.1.3.30). Catalysed by isocitrate/methylisocitrate lyase: aceA.
(6) Succinate <=> Fumarate. Reaction R02164 (sdhA, sdhB, RRU94_00705, RRU94_13525), as in step 8 of reaction sequence 2.
(7) Fumarate <=> (S)-Malate. Reaction R01082 (RRU94_21970, RRU94_01735, RRU94_01730, fumC), as in step 9 of reaction sequence 2.
(8) (S)-Malate <=> Oxaloacetate. Reaction R00342 (mdh), as in step 10 of reaction sequence 2. Alternatively: Reaction R00361 (RRU94_00930, RRU94_05720), as in step 10 of reaction sequence 2.

Reaction sequence 64:
(1) Uracil <=> 5,6-Dihydrouracil. 5,6-Dihydrouracil + NAD+ <=> Uracil + NADH + H+ (R00977, EC 1.3.1.1). Catalysed by dihydropyrimidine dehydrogenase (NAD+) subunit PreA: preA (RRU94_09525).
(2) 5,6-Dihydrouracil <=> 3-Ureidopropionate. 5,6-Dihydrouracil + H2O <=> 3-Ureidopropionate (R02269, EC 3.5.2.2). Catalysed by dihydropyrimidinase: hydA (RRU94_09530).
(3) 3-Ureidopropionate <=> beta-Alanine. 3-Ureidopropionate + H2O <=> beta-Alanine + CO2 + Ammonia (R00905, EC 3.5.1.6). Catalysed by beta-ureidopropionase / N-carbamoyl-L-amino-acid hydrolase: RRU94_09505.
(4) New starting compound: Thymine <=> (R)-5,6-Dihydrothymine. (R)-5,6-Dihydrothymine + NAD+ <=> Thymine + NADH + H+ (R11026, EC 1.3.1.1). Catalysed by dihydropyrimidine dehydrogenase (NAD+) subunit PreA: preA.
(5) (R)-5,6-Dihydrothymine <=> (R)-3-Ureidoisobutyrate. (R)-5,6-Dihydrothymine + H2O <=> (R)-3-Ureidoisobutyrate (R03055, EC 3.5.2.2). Catalysed by dihydropyrimidinase: hydA.
(6) (R)-3-Ureidoisobutyrate <=> (R)-3-Amino-2-methylpropanoate. (R)-3-Ureidoisobutyrate + H2O <=> (R)-3-Amino-2-methylpropanoate + CO2 + Ammonia (R04666, EC 3.5.1.6). Catalysed by beta-ureidopropionase / N-carbamoyl-L-amino-acid hydrolase: RRU94_09505.

Reaction sequence 65:
(1) L-Glutamine <=> Carbamoyl phosphate. 2 ATP + L-Glutamine + HCO3- + H2O <=> 2 ADP + Orthophosphate + L-Glutamate + Carbamoyl phosphate (R00575, EC 6.3.5.5). Catalysed by carbamoyl-phosphate synthase large subunit: carB (RRU94_19925); carbamoyl-phosphate synthase small subunit: RRU94_19930.
(2) Carbamoyl phosphate <=> N-Carbamoyl-L-aspartate. Carbamoyl phosphate + L-Aspartate <=> Orthophosphate + N-Carbamoyl-L-aspartate (R01397, EC 2.1.3.2). Catalysed by aspartate carbamoyltransferase catalytic subunit: RRU94_19940.
(3) N-Carbamoyl-L-aspartate <=> (S)-Dihydroorotate. (S)-Dihydroorotate + H2O <=> N-Carbamoyl-L-aspartate (R01993, EC 3.5.2.3). Catalysed by dihydroorotase: RRU94_19935.
(4) (S)-Dihydroorotate <=> Orotate. (S)-Dihydroorotate + NAD+ <=> Orotate + H+ + NADH (R01869, EC 1.3.1.14). Catalysed by dihydroorotate dehydrogenase electron transfer subunit: RRU94_19920; dihydroorotate dehydrogenase (NAD+) catalytic subunit: RRU94_19915.
(5) Orotate + 5-Phospho-alpha-D-ribose 1-diphosphate <=> Orotidine 5'-phosphate. Orotidine 5'-phosphate + Diphosphate <=> Orotate + 5-Phospho-alpha-D-ribose 1-diphosphate (R01870, EC 2.4.2.10). Catalysed by orotate phosphoribosyltransferase: pyrE (RRU94_19905).
(6) Orotidine 5'-phosphate <=> UMP. Orotidine 5'-phosphate <=> UMP + CO2 (R00965, EC 4.1.1.23). Catalysed by orotidine-5'-phosphate decarboxylase: pyrF (RRU94_19910).

Reaction sequence 66 (genes listed for only part of it):
(1) L-Leucine <=> 4-Methyl-2-oxopentanoate. L-Leucine + 2-Oxoglutarate <=> 4-Methyl-2-oxopentanoate + L-Glutamate (R01090, EC 2.6.1.42). Catalysed by branched-chain amino acid aminotransferase: RRU94_17345.
(2) 4-Methyl-2-oxopentanoate + Enzyme N6-(lipoyl)lysine => [Dihydrolipoyllysine-residue (2-methylpropanoyl)transferase] S-(3-methylbutanoyl)dihydrolipoyllysine. 4-Methyl-2-oxopentanoate + Thiamin diphosphate <=> 3-Methyl-1-hydroxybutyl-ThPP + CO2 (R07601, EC 1.2.4.4). Catalysed by 2-oxoisovalerate dehydrogenase E1 component subunit alpha: RRU94_14755; 2-oxoisovalerate dehydrogenase E1 component subunit beta: RRU94_14760. Then: 3-Methyl-1-hydroxybutyl-ThPP + Enzyme N6-(lipoyl)lysine <=> [Dihydrolipoyllysine-residue (2-methylpropanoyl)transferase] S-(3-methylbutanoyl)dihydrolipoyllysine + Thiamin diphosphate (R07602, EC 1.2.4.4). Catalysed by 2-oxoisovalerate dehydrogenase E1 component subunit alpha: RRU94_14755; 2-oxoisovalerate dehydrogenase E1 component subunit beta: RRU94_14760.
(3) [Dihydrolipoyllysine-residue (2-methylpropanoyl)transferase] S-(3-methylbutanoyl)dihydrolipoyllysine <=> 3-Methylbutanoyl-CoA + Enzyme N6-(dihydrolipoyl)lysine. 3-Methylbutanoyl-CoA + Enzyme N6-(dihydrolipoyl)lysine <=> CoA + [Dihydrolipoyllysine-residue (2-methylpropanoyl)transferase] S-(3-methylbutanoyl)dihydrolipoyllysine (R04097, EC 2.3.1.168). Catalysed by 2-oxoisovalerate dehydrogenase E2 component (dihydrolipoyl transacylase): RRU94_14765.
(4) Enzyme N6-(dihydrolipoyl)lysine <=> Enzyme N6-(lipoyl)lysine. Reaction R07618 (lpdA), as in step 6 of reaction sequence 2.
(5) From the product of step 3: 3-Methylbutanoyl-CoA <=> 3-Methylcrotonyl-CoA. Reaction R04095. No gene is listed for this step.
(6) 3-Methylcrotonyl-CoA <=> 3-Methylglutaconyl-CoA. Reaction R04138. No gene is listed for this step.
(7) 3-Methylglutaconyl-CoA <=> (S)-3-Hydroxy-3-methylglutaryl-CoA. Reaction R02085. No gene is listed for this step.
(8) (S)-3-Hydroxy-3-methylglutaryl-CoA <=> Acetoacetate. (S)-3-Hydroxy-3-methylglutaryl-CoA <=> Acetyl-CoA + Acetoacetate (R01360, EC 4.1.3.4). Catalysed by hydroxymethylglutaryl-CoA lyase: RRU94_00870, RRU94_01625, RRU94_05530, RRU94_16750.

Reaction sequence 67 (genes listed for only part of it):
(1) AMP <=> IMP. Reaction R00181. No gene is listed for this step.
(2) IMP <=> Inosine. IMP + H2O <=> Inosine + Orthophosphate (R01126, EC 3.1.3.5). Catalysed by 5'-nucleotidase: RRU94_04680.
(3) From the substrate of step 1: AMP <=> Adenosine. AMP + H2O <=> Adenosine + Orthophosphate (R00183, EC 3.1.3.5). Catalysed by 5'-nucleotidase: RRU94_04680.
(4) Adenosine <=> Inosine. Adenosine + H2O <=> Inosine + Ammonia (R01560, EC 3.5.4.4). Catalysed by purine-nucleoside/S-methyl-5'-thioadenosine phosphorylase / adenosine deaminase: pgeF.
(5) Inosine <=> Hypoxanthine. Inosine + Orthophosphate <=> Hypoxanthine + alpha-D-Ribose 1-phosphate (R01863, EC 2.4.2.1). Catalysed by purine-nucleoside phosphorylase: RRU94_14875; purine-nucleoside phosphorylase: deoD (RRU94_15565); purine-nucleoside/S-methyl-5'-thioadenosine phosphorylase / adenosine deaminase: pgeF; purine/pyrimidine-nucleoside phosphorylase: RRU94_20795.
(6) Hypoxanthine <=> Xanthine. Hypoxanthine + NAD+ + H2O <=> Xanthine + NADH + H+ (R01768, EC 1.17.1.4). Catalysed by xanthine dehydrogenase molybdenum-binding subunit: RRU94_24235, pucD (RRU94_24240), RRU94_24245, RRU94_24255.
(7) Xanthine <=> Urate. Xanthine + NAD+ + H2O <=> Urate + NADH + H+ (R02103, EC 1.17.1.4). Catalysed by xanthine dehydrogenase molybdenum-binding subunit: RRU94_24235, pucD, RRU94_24245, RRU94_24255.

Reaction sequence 68 (genes listed for only part of it):
(1) L-Tryptophan <=> L-Formylkynurenine. L-Tryptophan + Oxygen <=> L-Formylkynurenine (R00678, EC 1.13.11.11). Catalysed by tryptophan 2,3-dioxygenase: kynA (RRU94_17920).
(2) L-Formylkynurenine <=> L-Kynurenine. L-Formylkynurenine + H2O <=> Formate + L-Kynurenine (R01959, EC 3.5.1.9). Catalysed by arylformamidase: kynB (RRU94_17915).
(3) L-Kynurenine <=> 3-Hydroxy-L-kynurenine. Reaction R01960. No gene is listed for this step.
(4) 3-Hydroxy-L-kynurenine <=> 3-Hydroxyanthranilate. 3-Hydroxy-L-kynurenine + H2O <=> 3-Hydroxyanthranilate + L-Alanine (R02668, EC 3.7.1.3). Catalysed by kynureninase: kynU (RRU94_17930).
(5) 3-Hydroxyanthranilate <=> 2-Amino-3-carboxymuconate semialdehyde. Reaction R02665. No gene is listed for this step.
(6) 2-Amino-3-carboxymuconate semialdehyde <=> Quinolinate. Quinolinate + H2O <=> 2-Amino-3-carboxymuconate semialdehyde (R04293). Non-enzymatic.
(7) Quinolinate <=> Nicotinate D-ribonucleotide. Reaction R03348 (nadC), as in step 3 of reaction sequence 28.
(8) Nicotinate D-ribonucleotide <=> Deamino-NAD+. Reaction R03005 (RRU94_14120), as in step 4 of reaction sequence 28.
(9) Deamino-NAD+ <=> NAD+. Reaction R00189 (nadE), as in step 5 of reaction sequence 28.

Reaction sequence 69 (genes listed for only part of it):
(1) Xanthine <=> Urate. Reaction R02103 (RRU94_24235, pucD, RRU94_24245, RRU94_24255), as in step 7 of reaction sequence 67.
(2) Urate <=> 5-Hydroxyisourate. Urate + NADH + H+ + Oxygen <=> 5-Hydroxyisourate + NAD+ + H2O (R09514, EC 1.14.13.113). Catalysed by FAD-dependent urate hydroxylase: RRU94_08710.
(3) 5-Hydroxyisourate <=> 5-Hydroxy-2-oxo-4-ureido-2,5-dihydro-1H-imidazole-5-carboxylate. 5-Hydroxyisourate + H2O <=> 5-Hydroxy-2-oxo-4-ureido-2,5-dihydro-1H-imidazole-5-carboxylate (R06601, EC 3.5.2.17). Catalysed by 5-hydroxyisourate hydrolase: uraH (RRU94_08705).
(4) 5-Hydroxy-2-oxo-4-ureido-2,5-dihydro-1H-imidazole-5-carboxylate <=> (S)-Allantoin. 5-Hydroxy-2-oxo-4-ureido-2,5-dihydro-1H-imidazole-5-carboxylate <=> (S)-Allantoin + CO2 (R06604, EC 4.1.1.97). Catalysed by 2-oxo-4-hydroxy-4-carboxy-5-ureidoimidazoline decarboxylase: uraD (RRU94_08700), uraD (RRU94_24260).
(5) (S)-Allantoin <=> Allantoate. (S)-Allantoin + H2O <=> Allantoate (R02425, EC 3.5.2.5). Catalysed by allantoinase: RRU94_00270.
(6) Allantoate <=> Urea. Reaction R02422. No gene is listed for this step.

Reaction sequence 70 (genes listed for only part of it):
(1) UDP <=> dUDP. Reaction R02018 (RRU94_10600, RRU94_10605), as in step 7 of reaction sequence 18.
(2) dUDP <=> dUTP. Reaction R02331 (ndk), as in step 8 of reaction sequence 18.
(3) dUTP <=> dUMP. Reaction R02100. No gene is listed for this step.
(4) dUMP <=> dTMP. dUMP + 5,10-Methylenetetrahydrofolate <=> Dihydrofolate + dTMP (R02101, EC 2.1.1.45). Catalysed by thymidylate synthase: RRU94_15490.
(5) dTMP <=> dTDP. ATP + dTMP <=> ADP + dTDP (R02094, EC 2.7.4.9). Catalysed by dTMP kinase: tmk (RRU94_08305).
(6) dTDP <=> dTTP. ATP + dTDP <=> ADP + dTTP (R02093, EC 2.7.4.6). Catalysed by nucleoside-diphosphate kinase: ndk.

Reaction sequence 71 (genes listed for only part of it):
(1) D-Glucuronate <=> D-Fructuronate (R01482, EC 5.3.1.12). Catalysed by glucuronate isomerase: uxaC.
(2) D-Fructuronate <=> D-Mannonate. Reaction R02454. No gene is listed for this step.
(3) D-Mannonate <=> 2-Dehydro-3-deoxy-D-gluconate. D-Mannonate <=> 2-Dehydro-3-deoxy-D-gluconate + H2O (R05606, EC 4.2.1.8). Catalysed by mannonate dehydratase: RRU94_08020.
(4) 2-Dehydro-3-deoxy-D-gluconate <=> 2-Dehydro-3-deoxy-6-phospho-D-gluconate. Reaction R01541 (RRU94_04350, RRU94_08970, RRU94_11535), as in step 4 of reaction sequence 32.
(5) 2-Dehydro-3-deoxy-6-phospho-D-gluconate <=> Pyruvate + D-Glyceraldehyde 3-phosphate. Reaction R05605 (RRU94_04355, RRU94_08975), as in step 5 of reaction sequence 32.

Reaction sequence 72 (genes listed for only part of it):
(1) L-Tyrosine <=> 3-(4-Hydroxyphenyl)pyruvate. L-Tyrosine + 2-Oxoglutarate <=> 3-(4-Hydroxyphenyl)pyruvate + L-Glutamate (R00734, EC 2.6.1.1, 2.6.1.9). Catalysed by aspartate aminotransferase: RRU94_15270; histidinol-phosphate aminotransferase: hisC.
(2) 3-(4-Hydroxyphenyl)pyruvate <=> Homogentisate. 3-(4-Hydroxyphenyl)pyruvate + Oxygen <=> Homogentisate + CO2 (R02521, EC 1.13.11.27). Catalysed by 4-hydroxyphenylpyruvate dioxygenase: hppD (RRU94_00890).
(3) Homogentisate <=> 4-Maleylacetoacetate. Homogentisate + Oxygen <=> 4-Maleylacetoacetate (R02519, EC 1.13.11.5). Catalysed by homogentisate 1,2-dioxygenase: RRU94_00905.
(4) 4-Maleylacetoacetate <=> 4-Fumarylacetoacetate. Reaction R03181. No gene is listed for this step.
(5) 4-Fumarylacetoacetate <=> Acetoacetate + Fumarate. Acetoacetate + Fumarate <=> 4-Fumarylacetoacetate + H2O (R01364, EC 3.7.1.2). Catalysed by fumarylacetoacetase: fahA (RRU94_00900).

Reaction sequence 73:
(1) Chorismate <=> Prephenate (R01715, EC 5.4.99.5). Catalysed by chorismate mutase: aroH (RRU94_15140); chorismate mutase: RRU94_13820; 3-deoxy-7-phosphoheptulonate synthase / chorismate mutase: RRU94_13165.
(2) Prephenate <=> Phenylpyruvate. Prephenate <=> Phenylpyruvate + H2O + CO2 (R01373, EC 4.2.1.51). Catalysed by prephenate dehydratase: pheA (RRU94_13825).
(3) Phenylpyruvate <=> L-Phenylalanine. L-Phenylalanine + 2-Oxoglutarate <=> Phenylpyruvate + L-Glutamate (R00694, EC 2.6.1.1, 2.6.1.9). Catalysed by aspartate aminotransferase: RRU94_15270; histidinol-phosphate aminotransferase: hisC.

Reaction sequence 74:
(1) Phosphoenolpyruvate <=> (2R)-O-Phospho-3-sulfolactate. (2R)-O-Phospho-3-sulfolactate <=> Sulfite + Phosphoenolpyruvate (R07476, EC 4.4.1.19). Catalysed by phosphosulfolactate synthase: RRU94_12500.

This pathway is Metabolic pathways - Domibacillus sp. DTU_2020_1001157_1_SI_ALB_TIR_016.
KEGG pathway dom01100
